UTI89 (AuReMe/MeneVal): gallate degradation III (anaerobic)
Organism: an organism or community that the file does not name
5 reactions and 12 genes.

reaction | equation | compartment | EC | gene rule | PMID
ACETATEKIN-RXN: acetate kinase | ATP + acetate ⇌ ADP + acetyl phosphate | cytosol | - | (UTI89_C2579) or (UTI89_C3550) or (UTI89_C2052) | -
PHOSACETYLTRANS-RXN: phosphate acetyltransferase | phosphate + acetyl-CoA ⇌ acetyl phosphate + coenzyme A | cytosol | - | (UTI89_C2787) or (UTI89_C2782) or (UTI89_C2581) | -
R11-RXN: hypothetical protein YdiF | butanoyl-CoA + acetate ⇌ butanoate + acetyl-CoA | cytosol | - | (UTI89_C2504) or (UTI89_C2503) or (UTI89_C4623) or (UTI89_C1886) | -
R8-RXN: acetate CoA-transferase | 3-hydroxy-5-oxohexanoyl-CoA + acetate → 3-hydroxy-5-oxohexanoate + acetyl-CoA | cytosol | - | (UTI89_C2504) or (UTI89_C2503) | -
RXN-11667: (S)-3-hydroxybutanoyl-CoA dehydrogenase | (S)-3-hydroxybutanoyl-CoA ⇌ H2O + crotonyl-CoA | cytosol | - | (UTI89_C2625) or (UTI89_C4622) | -